One subsystem of AGORA2 Blautia nov ERR2221404, a genome-scale metabolic model of Blautia nov ERR2221404, version 2.01: 3 reactions and 2 genes.

1. galactarate dehydratase, EC 4.2.1.42
   D-Galactarate → 5-Dehydro-4-deoxy-D-glucarate + H2O  (cytosol)
   Genes: ERR2221404.contigs.RAST.CDS.2614
   MetaNetX MNXR2498

2. glucarate dehydratase, EC 4.2.1.40
   D-glucarate(2-) → 5-Dehydro-4-deoxy-D-glucarate + H2O  (cytosol)
   Genes: ERR2221404.contigs.RAST.CDS.2612
   MetaNetX MNXR2675

3. D-glucarate hydro-lyase, EC 4.2.1.40
   D-glucarate(2-) → 2-Dehydro-3-deoxy-D-glucarate + H2O  (cytosol)
   Genes: ERR2221404.contigs.RAST.CDS.2612
   MetaNetX MNXR17798

Subsystem: Ascorbate and aldarate metabolism